One subsystem of AGORA2 Plesiomonas shigelloides 302 73, a genome-scale metabolic model of Plesiomonas shigelloides 302 73, version 2.01: 32 reactions and 28 genes.
Reactions are grouped by the subsystem they have in other AGORA2 strains.

reaction | equation | compartment | EC | gene rule | PMID
4-amino-4-deoxychorismate synthase | chorismate + L-glutamine -> 4-amino-4-deoxychorismate + L-glutamate | cytoplasm | 2.6.1.85 | 1315976.3.1114_21.peg or 1315976.3.2190_22.peg | -
4-aminobenzoate synthase | 4-amino-4-deoxychorismate -> 4-Aminobenzoate + H+ + Pyruvate | cytoplasm | 4.1.3.38 | 1315976.3.2150.peg | -
dihydropteroate synthase | 2-Amino-4-hydroxy-6-hydroxymethyl-7,8-dihydropteridine + 4-Aminobenzoate -> Dihydropteroate + H2O | cytoplasm | 2.5.1.15 | g.31988.CDS.2025 | -
dihydrofolate synthase | ATP + Dihydropteroate + L-glutamate -> ADP + 7,8-Dihydrofolate + H+ + phosphate | cytoplasm | 6.3.2.12 | 1315976.3.461_11_19.peg | -
dihydrofolate reductase | 7,8-Dihydrofolate + NADP+ <-> Folate + NADPH | cytoplasm | 1.5.1.3 | g.31988.CDS.974 or g.31988.CDS.2968 | -
Dihydrofolate Reductase | 7,8-Dihydrofolate + H+ + NADPH <-> NADP+ + 5,6,7,8-Tetrahydrofolate | cytoplasm | 1.5.1.3 | 1315976.3.2981_12.peg | -
Folylpolyglutamate Synthetase | ATP + 4 L-glutamate + 5,6,7,8-Tetrahydrofolate -> pentaglutamyl folate (THF) + ADP + 3 H2O + H+ + phosphate | cytoplasm | 6.3.2.17 | 1315976.3.peg.461 | -
TetrahydrofolateL-glutamate gamma-ligase (ADP-forming) | ATP + L-glutamate + 5,6,7,8-Tetrahydrofolate -> ADP + H+ + phosphate + Tetrahydrofolyl-[Glu](2) | cytoplasm | 6.3.2.17 | 1315976.3.461_11_19.peg | -
Formate-Tetrahydrofolate Ligase | ATP + Formate + 5,6,7,8-Tetrahydrofolate -> 10-Formyltetrahydrofolate + ADP + phosphate | cytoplasm | 6.3.2.17 | g.31988.CDS.775 | -
Folylpolyglutamate Synthetase (10Fthf) | 10-Formyltetrahydrofolate + ATP + 4 L-glutamate -> 10-formyltetrahydrofolate-[Glu](5) + ADP + 3 H2O + H+ + phosphate | cytoplasm | 6.3.2.17 | g.31988.CDS.802 and g.31988.CDS.802 | -
formyltetrahydrofolate deformylase | 10-Formyltetrahydrofolate + H2O -> Formate + H+ + 5,6,7,8-Tetrahydrofolate | cytoplasm | 3.5.1.10 | g.31988.CDS.1959 | -
Glutamate formiminotransferase (EC 2.1.2.5) @ Glutamate formyltransferase | 5-Formiminotetrahydrofolate + L-glutamate <-> N-Formimidoyl-L-glutamate + H+ + 5,6,7,8-Tetrahydrofolate | cytoplasm | 2.1.2.5 | g.31988.CDS.1769 | -
Glycine Cleavage System | Glycine + NAD+ + 5,6,7,8-Tetrahydrofolate -> CO2 + 5,10-Methylenetetrahydrofolate + NADH + Ammonium | cytoplasm | 2.1.2.10 | g.31988.CDS.138 | -
methylenetetrahydrofolate reductase NADPH2 | 5-Methyltetrahydrofolate + NADP+ <-> 2 H+ + 5,10-Methylenetetrahydrofolate + NADPH | cytoplasm | 1.5.1.20 | g.31988.CDS.3089 | -
Methylenetetrahydrofolate Dehydrogenase (NADP) | 5,10-Methylenetetrahydrofolate + NADP+ <-> 5,10-Methenyltetrahydrofolate + NADPH | cytoplasm | 1.5.1.5 | g.31988.CDS.462 and g.31988.CDS.462 | -
aminomethyltransferase | 5-formyltetrahydrofolate(2-) + H+ <-> H2O + 5,10-Methenyltetrahydrofolate | cytoplasm | - | g.31988.CDS.138 | -
Methenyltetrahydrofolate Cyclohydrolase | H2O + 5,10-Methenyltetrahydrofolate <-> 10-Formyltetrahydrofolate + H+ | cytoplasm | 3.5.4.9 | g.31988.CDS.775 or (g.31988.CDS.462 and g.31988.CDS.462) | -
dihydropteroate synthase | 4-Aminobenzoate + 6-hydroxymethyl-dihydropterin pyrophosphate -> Dihydropteroate + Diphosphate | cytoplasm | 2.5.1.15 | 1315976.3.peg.2869 | -
dihydropteroate synthase | 2-Amino-4-hydroxy-6-hydroxymethyl-7,8-dihydropteridine diphosphate + 4-Aminobenzoate -> Dihydropteroate + Diphosphate | cytoplasm | 2.5.1.15 | 1315976.3.2869.peg | -
alkaline phosphatase (Dihydroneopterin) | 7,8-dihydroneopterin 3-triphosphate(4-) + 3 H2O -> Dihydroneopterin + 2 H+ + 3 phosphate | cytoplasm | 3.1.3.1 | g.31988.CDS.320 | -
dihydroneopterin aldolase | Dihydroneopterin -> 2-Amino-4-hydroxy-6-hydroxymethyl-7,8-dihydropteridine + glycolaldehyde | cytoplasm | 4.1.2.25 | 1315976.3.904_7.peg | -
2-amino-4-hydroxy-6-hydroxymethyldihydropteridine diphosphokinase | 2-Amino-4-hydroxy-6-hydroxymethyl-7,8-dihydropteridine + ATP -> 2-Amino-4-hydroxy-6-hydroxymethyl-7,8-dihydropteridine diphosphate + AMP + H+ | cytoplasm | 2.7.6.3 | 1315976.3.903.peg or 1315976.3.923.peg | -
dihydroneopterin aldolase | Dihydroneopterin -> 6-hydroxymethyl dihydropterin + glycolaldehyde | cytoplasm | 4.1.2.25 | 1315976.3.peg.904 | -
6-hydroxymethyl-dihydropterin pyrophosphokinase | 6-hydroxymethyl dihydropterin + ATP -> 6-hydroxymethyl-dihydropterin pyrophosphate + AMP + H+ | cytoplasm | 2.7.6.3 | 1315976.3.peg.903 or 1315976.3.peg.923 | -
Meso-diaminopimelate D-dehydrogenase | meso-2,6-Diaminoheptanedioate + H2O + NADP+ <-> H+ + L-2-Amino-6-oxopimelate + NADPH + Ammonium | cytoplasm | 1.4.1.16 | 1315976.3.3258.peg | -
Dihydroneopterin triphosphate pyrophosphatase | 7,8-dihydroneopterin 3-triphosphate(4-) + H2O -> Dihydroneopterin monophosphate + H+ + Diphosphate | cytoplasm | 3.6.1.- | - | -
Dihydroneopterin monophosphate dephosphorylase | Dihydroneopterin monophosphate + H2O -> Dihydroneopterin + phosphate | cytoplasm | 3.6.1.- | - | -
5-Formethyltetrahydrofolate Cyclo-Ligase | 5-formyltetrahydrofolate(2-) + ATP -> ADP + 5,10-Methenyltetrahydrofolate + phosphate | cytoplasm | 6.3.3.2 | g.31988.CDS.2725 | -
GTP 7, 8-8, 9-Dihydrolase | GTP + H2O -> Formamidopyrimidine nucleoside triphosphate | cytoplasm | 3.5.4.16 | g.31988.CDS.738 | -
Formamidopyrimidine Nucleoside Triphosphate 7, 8-8, 9-Dihydrolase | Formamidopyrimidine nucleoside triphosphate + H2O -> 2,5-Diaminopyrimidine nucleoside triphosphate + Formate + H+ | cytoplasm | 3.5.4.16 | g.31988.CDS.738 | -
GTP 7, 8-8, 9-Dihydrolase | 2,5-Diaminopyrimidine nucleoside triphosphate -> 2,5-Diamino-6-(5-triphosphoryl-3,4-trihydroxy-2-oxopentyl)- amino-4-oxopyrimidine | cytoplasm | 3.5.4.16 | g.31988.CDS.738 | -
2-Amino-4-Hydroxy-6- (Erythro-1, 2, 3-Trihydroxypropyl) Dihydropteridine Triphosphate 7, 8-8, 9-Dihydrolase | 7,8-dihydroneopterin 3-triphosphate(4-) + H2O -> 2,5-Diamino-6-(5-triphosphoryl-3,4-trihydroxy-2-oxopentyl)- amino-4-oxopyrimidine | cytoplasm | 3.5.4.16 | g.31988.CDS.738 | -

Subsystem: Folate metabolism